Cardiolipin Biosynthesis CL(22:5(4Z,7Z,10Z,13Z,16Z)/22:5(7Z,10Z,13Z,16Z,19Z)/22:5(7Z,10Z,13Z,16Z,19Z)/14:0) (SMP0342164)

Organism: Mus musculus
Category: Metabolite Pathway / Metabolic

Description:
Cardiolipin (CL) is an important component of the inner mitochondrial membrane where it constitutes about 20% of the total lipid composition. It is essential for the optimal function of numerous enzymes that are involved in mitochondrial energy metabolism (Wikipedia). Cardiolipin biosynthesis occurs mainly in the mitochondria, but there also exists an alternative synthesis route for CDP-diacylglycerol that takes place in the endoplasmic reticulum. This second route may supplement this pathway. All membrane-localized enzymes are coloured dark green in the image. First, dihydroxyacetone phosphate (or glycerone phosphate) from glycolysis is used by the cytosolic enzyme glycerol-3-phosphate dehydrogenase [NAD(+)] to synthesize sn-glycerol 3-phosphate. Second, the mitochondrial outer membrane enzyme glycerol-3-phosphate acyltransferase esterifies an acyl-group to the sn-1 position of sn-glycerol 3-phosphate to form 1-acyl-sn-glycerol 3-phosphate (lysophosphatidic acid or LPA). Third, the enzyme 1-acyl-sn-glycerol-3-phosphate acyltransferase converts LPA into phosphatidic acid (PA or 1,2-diacyl-sn-glycerol 3-phosphate) by esterifying an acyl-group to the sn-2 position of the glycerol backbone. PA is then transferred to the inner mitochondrial membrane to continue cardiolipin synthesis. Fourth, magnesium-dependent phosphatidate cytidylyltransferase catalyzes the conversion of PA into CDP-diacylglycerol. Fifth, CDP-diacylglycerol--glycerol-3-phosphate 3-phosphatidyltransferase synthesizes phosphatidylglycerophosphate (PGP). Sixth, phosphatidylglycerophosphatase and protein-tyrosine phosphatase dephosphorylates PGP to form phosphatidylglycerol (PG). Last, cardiolipin synthase catalyzes the synthesis of cardiolipin by transferring a phosphatidyl group from a second CDP-diacylglycerol to PG. It requires a divalent metal cation cofactor.

References:
PMID 3027100, PMID 3755721, PMID 3015943, PMID 1721057, PMID 16682971, PMID 16141072